AGORA2 Clostridioides difficile QCD 97b34: Miscellaneous
Organism: Clostridioides difficile QCD 97b34
12 reactions and 27 genes.

1. Amide hydrolase (AMDH)
   Amide + H2O ⇌ R total + Ammonium  (cytosol)
   Genes: (QAD_RS0216135 or QAD_RS0210675 or QAD_RS0202105 or WP_009892601.1) or (QAD_RS0216225 or WP_009891628.1)

2. cyclic 2,3-diphosphoglycerate synthase (CSDPGS)
   2,3-bisphosphonato-D-glycerate(5-) + ATP + H+ ⇌ ADP + Cyclic 2,3-bisphospho-D-glycerate + phosphate  (cytosol)
   Genes: WP_009887828.1 or QAD_RS0200715

3. D-Glyceraldehyde 3-phosphate phosphatase (GLYALDPP)
   L-arginine + Glyceraldehyde 3-phosphate ⇌ H+ + L-N2-(2-Carboxyethyl)arginine + phosphate  (cytosol)
   Genes: QAD_RS0201165 or murA [WP_003420721.1]

4. Carboxylic Acid Dissociation (H2CO3D), EC 4.2.1.1
   CO2 + H2O ⇌ H+ + Bicarbonate  (cytosol)
   Genes: QAD_RS0211385 or KNZ77_RS10830 [WP_003423380.1]
   MetaNetX MNXR2856

5. Peptidylproline Cis-Trans-Isomerase (HMR_9492), EC 5.2.1.8
   Peptidylproline-(Omega=0) ⇌ Peptidylproline-(Omega=180)  (cytosol)
   Genes: KNZ77_RS06590 [WP_009889131.1] or WP_009893120.1
   Rhea 16240; KEGG R04273

6. alcohol:NAD+ oxidoreductase (OHNADOR)
   2-Hydroxymethylnaphthalene + NAD+ ⇌ 2-Naphthaldehyde + H+ + NADH  (cytosol)
   Genes: QAD_RS0214855 or WP_009893327.1 or QAD_RS0202290 or WP_003440005.1 or QAD_RS0211935 or QAD_RS0215575 or QAD_RS0215060 or WP_009888114.1

7. alcohol:NAD+ oxidoreductase (OHOR)
   1-Hydroxymethylnaphthalene + NAD+ ⇌ 1-Naphthaldehyde + H+ + NADH  (cytosol)
   Genes: QAD_RS0214855 or WP_009893327.1 or QAD_RS0202290 or WP_009888114.1 or QAD_RS0215060 or QAD_RS0215575 or WP_003440005.1 or QAD_RS0211935

8. primary_alcohol:NAD+ oxidoreductase (POHNADOR)
   Primary alcohol + NAD+ ⇌ Aldehyde + H+ + NADH  (cytosol)
   Genes: WP_009893327.1 or QAD_RS0214855 or QAD_RS0202290 or WP_009888114.1 or QAD_RS0215060 or QAD_RS0215575 or WP_003440005.1 or QAD_RS0211935

9. Aldehyde:oxygen oxidoreductase (ALDOR)
   Aldehyde + H2O + O2 → R total + Hydrogen peroxide + H+  (cytosol)
   Genes: WP_009890206.1 or WP_009890192.1 or WP_009893443.1

10. [Acetyl-CoA carboxylase] phosphate phosphohydrolase (PPH)
   [Acetyl-CoA carboxylase] phosphate + H2O ⇌ [Acetyl-CoA carboxylase] + H+ + phosphate  (cytosol)
   Genes: KNZ77_RS17520 [WP_003437844.1] or KNZ77_RS11125 [WP_009890462.1]

11. Secondary_alcohol:NAD+ oxidoreductase (SOHOR)
   Secondary alcohol + NAD+ ⇌ H+ + Ketone + NADH  (cytosol)
   Genes: WP_009888114.1 or QAD_RS0215060 or QAD_RS0215575 or WP_003440005.1 or QAD_RS0211935 or QAD_RS0214855 or WP_009893327.1 or QAD_RS0202290

12. (S)-Methylmalonate Semialdehyde:Oxygen Oxidoreductase Valine, Leucine And Isoleucine Degradation (r0644), EC 1.2.3.1
   Methylmalonate + Hydrogen peroxide + H+ ⇌ 2-methyl-3-oxopropanoate + H2O + O2  (cytosol)
   Genes: WP_009890206.1 or WP_009893443.1 or WP_009890192.1